One subsystem of 374_genome (pavan-kumar-s/community_modelling), a genome-scale metabolic model of an organism or community that the file does not name: 12 reactions and 4 genes.

1. ATP:D-glucose 6-phosphotransferase, EC 2.7.1.1, 2.7.1.2
   D-Glucose + ATP -> H+ + ADP + D-glucose-6-phosphate  (cytosol)

2. D-glucose-6-phosphate aldose-ketose-isomerase, EC 5.3.1.9
   D-glucose-6-phosphate <-> D-fructose-6-phosphate  (cytosol)
   Genes: NODE_2_343048_341384

3. L-glutamine:D-fructose-6-phosphate isomerase (deaminating), EC 2.6.1.16, 5.3.1.19
   L-Glutamine + D-fructose-6-phosphate <-> L-Glutamate + D-Glucosamine phosphate  (cytosol)
   Genes: NODE_4_127304_125460

4. L-glutamine:D-fructose-6-phosphate isomerase (deaminating), EC 2.6.1.16, 5.3.1.19
   L-Glutamine + 6-O-phosphonato-beta-D-fructofuranose <-> L-Glutamate + D-Glucosamine phosphate  (cytosol)
   Genes: NODE_4_127304_125460

5. Acetyl-CoA:D-glucosamine-6-phosphate N-acetyltransferase, EC 2.3.1.4
   Acetyl-CoA + D-Glucosamine phosphate -> H+ + CoA + N-Acetyl-D-glucosamine 6-phosphate  (cytosol)

6. N-Acetyl-D-glucosamine 1-phosphate 1,6-phosphomutase, EC 5.4.2.3, 2.7.5.2
   N-Acetyl-D-glucosamine 6-phosphate <-> N-Acetyl-D-glucosamine1-phosphate  (cytosol)
   Genes: NODE_4_20176_18827

7. UTP:N-acetyl-alpha-D-glucosamine-1-phosphate uridylyltransferase, EC 2.7.7.23
   UTP + N-Acetyl-D-glucosamine1-phosphate <-> PPi + UDP-N-acetylglucosamine  (cytosol)
   Genes: NODE_3_332104_333459

8. beta-D-Glucose 6-phosphate ketol-isomerase, EC 5.3.1.9
   beta-D-Glucose 6-phosphate <-> D-fructose-6-phosphate  (cytosol)
   Genes: NODE_2_343048_341384

9. alpha-D-Glucose 6-phosphate ketol-isomerase, EC 5.3.1.9
   D-glucose-6-phosphate <-> beta-D-Glucose 6-phosphate  (cytosol)
   Genes: NODE_2_343048_341384

10. ATP:beta-D-glucose 6-phosphotransferase, EC 2.7.1.1, 2.7.1.2
   beta-D-Glucose + ATP -> H+ + ADP + beta-D-Glucose 6-phosphate  (cytosol)

11. ATP:alpha-D-glucose 6-phosphotransferase, EC 2.7.1.1, 2.7.1.2
   ATP + ALPHA-D-GLUCOSE -> H+ + ADP + 6-O-phosphonato-alpha-D-glucopyranose  (cytosol)

12. alpha-D-Glucose 6-phosphate ketol-isomerase, EC 5.3.1.9
   6-O-phosphonato-alpha-D-glucopyranose <-> 6-O-phosphonato-beta-D-fructofuranose  (cytosol)
   Genes: NODE_2_343048_341384

Subsystem: UDP-N-acetyl-D-glucosamine biosynthesis II